Path2Models BMID000000140572: D-Glutamine and D-glutamate metabolism
Organism: Dehalogenimonas lykanthroporepellens (strain ATCC BAA-1523 / JCM 15061 / BL-DC-9)
3 reactions and 9 genes.
The model assigns no subsystems; reactions are grouped by the KEGG pathway of their KEGG reaction, so a group may be only a fragment of its pathway. Arrows are two-way because the pipeline did not curate directions.

1. L-Glutamine amidohydrolase (MNXR32746_i), EC 1.4.1.13, 1.4.7.1, 3.5.1.2, 3.5.1.38, 4.3.3.6, 6.3.5.4, 6.3.5.5
   H2O + L-glutamine zwitterion <-> NH4(+) + L-glutamate  (intracellular)
   Genes: Dehly_0559 or Dehly_1485 or MetaCyc_GH8P_30_MONOMER or MetaCyc_GH8P_144_MONOMER or MetaCyc_GH8P_949_MONOMER or MetaCyc_GH8P_950_MONOMER or MetaCyc_GH8P_1246_MONOMER or MetaCyc_GH8P_1022_MONOMER

2. L-glutamate:NAD+ oxidoreductase (deaminating) (MNXR32818_i), EC 1.4.1.2, 1.4.1.3, 1.4.1.4
   H2O + NAD(+) + L-glutamate <-> H(+) + NADH(2-) + NH4(+) + 2-oxoglutarate  (intracellular)
   Genes: Dehly_1208

3. L-Glutamate:NADP+ oxidoreductase (deaminating) (MNXR33333_i), EC 1.4.1.13, 1.4.1.2, 1.4.1.3, 1.4.1.4
   H2O + NADP(+) + L-glutamate <-> H(+) + NH4(+) + 2-oxoglutarate + NADPH  (intracellular)
   Genes: Dehly_1208 or MetaCyc_GH8P_1246_MONOMER or MetaCyc_GH8P_1022_MONOMER